Cardiolipin Biosynthesis CL(10:0/11:0/i-18:0/24:0) (SMP0176380, PW178072)

Organism: Homo sapiens
Category: Metabolic

Summary
Cardiolipin (CL) is an important component of the inner mitochondrial membrane where it constitutes about 20% of the total lipid composition. It is essential for the optimal function of numerous enzymes that are involved in mitochondrial energy metabolism (Wikipedia). Cardiolipin biosynthesis occurs mainly in the mitochondria, but there also exists an alternative synthesis route for CDP-diacylglycerol that takes place in the endoplasmic reticulum. This second route may supplement this pathway. All membrane-localized enzymes are coloured dark green in the image. First, dihydroxyacetone phosphate (or glycerone phosphate) from glycolysis is used by the cytosolic enzyme glycerol-3-phosphate dehydrogenase [NAD(+)] to synthesize sn-glycerol 3-phosphate. Second, the mitochondrial outer membrane enzyme glycerol-3-phosphate acyltransferase esterifies an acyl-group to the sn-1 position of sn-glycerol 3-phosphate to form 1-acyl-sn-glycerol 3-phosphate (lysophosphatidic acid or LPA). Third, the enzyme 1-acyl-sn-glycerol-3-phosphate acyltransferase converts LPA into phosphatidic acid (PA or 1,2-diacyl-sn-glycerol 3-phosphate) by esterifying an acyl-group to the sn-2 position of the glycerol backbone. PA is then transferred to the inner mitochondrial membrane to continue cardiolipin synthesis. Fourth, magnesium-dependent phosphatidate cytidylyltransferase catalyzes the conversion of PA into CDP-diacylglycerol. Fifth, CDP-diacylglycerol--glycerol-3-phosphate 3-phosphatidyltransferase synthesizes phosphatidylglycerophosphate (PGP). Sixth, phosphatidylglycerophosphatase and protein-tyrosine phosphatase dephosphorylates PGP to form phosphatidylglycerol (PG). Last, cardiolipin synthase catalyzes the synthesis of cardiolipin by transferring a phosphatidyl group from a second CDP-diacylglycerol to PG. It requires a divalent metal cation cofactor.

References
PMID 16678169, PMID 21173190, PMID 22409430, PMID 18238778, PMID 16460752, PMID 24549054, PMID 7772607, PMID 14702039, PMID 17974005